Mada106 (Talon-Jost/SynCom): L-Ndelta-acetylornithine biosynthesis
Organism: an organism or community that the file does not name
4 reactions and 4 genes.

1. ATP:L-glutamate 5-phosphotransferase, EC 2.7.2.11
   ATP + L-Glutamate <=> ADP + L-Glutamyl 5-phosphate  (cytosol)
   Genes: gnl_DSMZ_unitig_0_quiver_consensus_1106521_1107624
   KEGG R00239; MetaNetX MNXR100277

2. L-glutamate-5-semialdehyde:NADP+ 5-oxidoreductase (phosphorylating), EC 1.2.1.41
   H+ + NADPH + L-Glutamyl 5-phosphate => Phosphate + NADP + L-Glutamate5-semialdehyde  (cytosol)
   Genes: gnl_DSMZ_unitig_0_quiver_consensus_1109617_1110711
   KEGG R03313; MetaNetX MNXR99896

3. (S)-4-Amino-5-oxopentanoate:NADP+ 5-oxidoreductase, EC 1.2.1.41
   NADPH + L-Glutamyl 1-phosphate => Phosphate + NADP + L-Glutamate1-semialdehyde  (cytosol)
   Genes: gnl_DSMZ_unitig_0_quiver_consensus_1109617_1110711

4. L-erythro-4-Hydroxyglutamate:NAD+ oxidoreductase, EC 1.2.1.88, 1.5.1.12
   2 H+ + NADH + 4-Hydroxy-L-glutamate <=> H2O + NAD + L-4-Hydroxyglutamatesemialdehyde  (cytosol)
   Genes: gnl_DSMZ_unitig_0_quiver_consensus_1032989_1034404 or gnl_DSMZ_unitig_0_quiver_consensus_942368_941142

Genes: gnl_DSMZ_unitig_0_quiver_consensus_1106521_1107624, gnl_DSMZ_unitig_0_quiver_consensus_1109617_1110711, gnl_DSMZ_unitig_0_quiver_consensus_1032989_1034404, gnl_DSMZ_unitig_0_quiver_consensus_942368_941142